AGORA2 Salmonella enterica subsp enterica serovar Enteritidis str CDC 2010K 1882: Thiamine metabolism
Organism: Salmonella enterica subsp enterica serovar Enteritidis str CDC 2010K 1882
13 reactions and 14 genes.

reaction | equation | compartment | EC | gene rule | PMID
4-amino-5-hydroxymethyl-2-methylpyrimidine synthetase | 5-amino-1-(5-phospho-D-ribosyl)imidazole + H2O → 4-Amino-5-hydroxymethyl-2-methylpyrimidine + glycolaldehyde + 0.5 O2 + phosphate | cytosol | - | SEEE1882_RS24235 | -
hydroxymethylpyrimidine kinase (ATP) | 4-Amino-5-hydroxymethyl-2-methylpyrimidine + ATP → 4-Amino-2-methyl-5-phosphomethylpyrimidine + ADP + H+ | cytosol | 2.7.1.49 | SEEE1882_RS37250 | -
phosphomethylpyrimidine kinase | 4-Amino-2-methyl-5-phosphomethylpyrimidine + ATP → 2-Methyl-4-amino-5-hydroxymethylpyrimidine diphosphate + ADP | cytosol | 2.7.4.7 | 882872.3.2817_18.peg | -
thiamine-phosphate diphosphorylase | 2-Methyl-4-amino-5-hydroxymethylpyrimidine diphosphate + 4-Methyl-5-(2-phosphoethyl)-thiazole + H+ → Diphosphate + Thiamin monophosphate | cytosol | 2.5.1.3 | SEEE1882_RS24230 | -
thiamine-phosphate kinase | ATP + Thiamin monophosphate → ADP + Thiamine diphosphate | cytosol | 2.7.4.16 | SEEE1882_RS41055 | -
Thiamine-phosphate diphosphorylase | 2-Methyl-4-amino-5-hydroxymethylpyrimidine diphosphate + 4-Methyl-5-[2-(phosphonooxy)ethyl]-1,3-thiazole-2-carboxylate + 2 H+ ⇌ CO2 + Diphosphate + Thiamin monophosphate | cytosol | - | 882872.3.20_5.peg | -
4-amino-2-methyl-5-phosphomethylpyrimidine synthetase | 5-amino-1-(5-phospho-D-ribosyl)imidazole + H2O + NAD+ → 4-Amino-2-methyl-5-phosphomethylpyrimidine + 2 Formate + 3 H+ + NADH | cytosol | - | - | -
4-amino-2-methyl-5-phosphomethylpyrimidine synthetase | 5-amino-1-(5-phospho-D-ribosyl)imidazole + S-Adenosyl-L-methionine → 4-Amino-2-methyl-5-phosphomethylpyrimidine + carbon monoxide + 5-Deoxyadenosine + Formate + 2 H+ + L-methionine | cytosol | - | 882872.3.21_16.peg | -
hydroxyethylthiazole kinase | 4-Methyl-5-(2-hydroxyethyl)-thiazole + ATP → 4-Methyl-5-(2-phosphoethyl)-thiazole + ADP + H+ | cytosol | 2.7.1.50 | SEEE1882_RS37255 | -
tRNA uracil 4-sulfurtransferase | Adenylyl-[ThiS protein] + S-sulfanylcysteine-[IscS protein] + NADPH ⇌ AMP + HS-[IscS protein] + NADP+ + Thiocarboxy-[ThiS protein] | cytosol | - | 882872.3.3634_21.peg | -
Thiazole synthase | 1-deoxy-D-xylulose 5-phosphate + Iminoglycine + Thiocarboxy-[ThiS protein] ⇌ 2-[(2R,5Z)-2-Carboxy-4-methylthiazol-5(2H)-ylidene]ethyl phosphate + 2 H2O + H+ + [ThiS protein] | cytosol | - | 882872.3.17.peg | -
thiazole phosphate synthesis | ATP + L-cysteine + 1-deoxy-D-xylulose 5-phosphate + L-tyrosine → 4-Hydroxy-benzyl alcohol + 4-Methyl-5-(2-phosphoethyl)-thiazole + L-alanine + AMP + CO2 + H2O + H+ + Diphosphate | cytosol | - | SEEE1882_RS24225 and unknown gene and SEEE1882_RS24215 and SEEE1882_RS24220 and unknown genes | -
thiamine kinase | ATP + Thiamin → ADP + H+ + Thiamin monophosphate | cytosol | 2.7.1.89 | SEEE1882_RS35985 | -